A KEGG organism pathway
Organism: Corynebacterium diphtheriae CDCE 8392 (Prokaryotes > Bacteria > Actinomycetota > Corynebacterium)
Projected from a reference pathway through KEGG orthologs, so not all of it need apply to this organism.

[Reactions]
  2-Oxo-3-hydroxy-4-phosphobutanoate <=> O-Phospho-4-hydroxy-L-threonine. O-Phospho-4-hydroxy-L-threonine + 2-Oxoglutarate <=> 2-Oxo-3-hydroxy-4-phosphobutanoate + L-Glutamate (R05085, EC 2.6.1.52). Catalysed by phosphoserine aminotransferase: serC (CDCE8392_0720).
  D-Ribose 5-phosphate + D-Glyceraldehyde 3-phosphate + L-Glutamine => Pyridoxal phosphate. D-Ribose 5-phosphate + D-Glyceraldehyde 3-phosphate + L-Glutamine <=> Pyridoxal phosphate + L-Glutamate + 3 H2O + Orthophosphate (R10089, EC 4.3.3.6). Catalysed by pyridoxal 5'-phosphate synthase pdxS subunit: pdxS (CDCE8392_0182); pyridoxal 5'-phosphate synthase pdxT subunit: pdxT (CDCE8392_0183).
  O-Phospho-4-hydroxy-L-threonine => 4-Hydroxy-L-threonine. O-Phospho-4-hydroxy-L-threonine + H2O <=> 4-Hydroxy-L-threonine + Orthophosphate (R05086, EC 4.2.3.1). Catalysed by threonine synthase: thrC (CDCE8392_1559).
  Pyridoxal => Pyridoxal phosphate. ATP + Pyridoxal <=> ADP + Pyridoxal phosphate (R00174, EC 2.7.1.35). Catalysed by pyridoxine kinase: CDCE8392_1611.
  Pyridoxine => Pyridoxine phosphate. ATP + Pyridoxine <=> ADP + Pyridoxine phosphate (R01909, EC 2.7.1.35). Catalysed by pyridoxine kinase: CDCE8392_1611.
  Pyridoxamine => Pyridoxamine phosphate. ATP + Pyridoxamine <=> ADP + Pyridoxamine phosphate (R02493, EC 2.7.1.35). Catalysed by pyridoxine kinase: CDCE8392_1611.

[Compounds on the reference map, across all species]
Pyridoxal phosphate; L-Glutamine; D-Ribose 5-phosphate; D-Glyceraldehyde 3-phosphate; Succinate semialdehyde; Pyridoxal; Glycolaldehyde; D-Erythrose 4-phosphate; Pyridoxine; Pyridoxamine; Pyridoxine phosphate; Pyridoxamine phosphate; 4-Pyridoxate; 4-Pyridoxolactone; 2-(Acetamidomethylene)succinate; 3-Hydroxy-2-methylpyridine-5-carboxylate; 4-Phospho-D-erythronate; 2-(Hydroxymethyl)-4-oxobutanoate; 3-Hydroxy-2-methylpyridine-4,5-dicarboxylate; 2-(Hydroxymethyl)-3-(acetamidomethylene)succinate; 3-Hydroxy-4-hydroxymethyl-2-methylpyridine-5-carboxylate; 2-Methyl-3-hydroxy-5-formylpyridine-4-carboxylate; Isopyridoxal; 5-Pyridoxolactone; 2-Oxo-3-hydroxy-4-phosphobutanoate; O-Phospho-4-hydroxy-L-threonine; 4-Hydroxy-L-threonine; 2-Amino-3-oxo-4-phosphonooxybutyrate; 3-Amino-2-oxopropyl phosphate

The pathway described above: Vitamin B6 metabolism - Corynebacterium diphtheriae CDCE 8392
KEGG pathway cdd00750
Class: Metabolism > Metabolism of cofactors and vitamins

[Modules complete in this genome]
  Pyridoxal phosphate biosynthesis, R5P + glyceraldehyde-3P + glutamine => pyridoxal-P (M00916)

[Related pathways]
  Glycolysis / Gluconeogenesis; Pentose phosphate pathway; Glyoxylate and dicarboxylate metabolism; Butanoate metabolism; Thiamine metabolism
